Oleispira_sp_MAG_03_testmultiplegenomes (TheMEMOLab/SalmonMicrobialGenomeAtlas_SMGA): Pentose phosphate pathway
Organism: an organism or community that the file does not name
13 reactions and 11 genes.
The model file names no subsystems; reactions are grouped by the subsystem or pathway that their identifiers have in BiGG, VMH, KEGG or MetaCyc, so a group may be only a fragment of its pathway.

1. ATP D ribose 5 phosphotransferase, EC 2.7.1.15
   ATP + D-Ribose => H+ + ADP + Alpha-D-Ribose 5-phosphate  (cytosol)
   Genes: Oleispira_sp._MAG_03__testmultiplegenomes.RAST.CDS.1113

2. ATP D ribose 5 phosphate diphosphotransferase, EC 2.7.6.1
   ATP + Alpha-D-Ribose 5-phosphate <=> H+ + AMP + 5-Phospho-alpha-D-ribose 1-diphosphate  (cytosol)
   Genes: Oleispira_sp._MAG_03__testmultiplegenomes.RAST.CDS.473

3. D ribose 5 phosphate aldose ketose isomerase, EC 5.3.1.6
   Alpha-D-Ribose 5-phosphate <=> D-Ribulose 5-phosphate  (cytosol)
   Genes: Oleispira_sp._MAG_03__testmultiplegenomes.RAST.CDS.1685

4. D Ribulose 5 phosphate 3 epimerase, EC 5.1.3.1
   D-Ribulose 5-phosphate <=> D-Xylulose 5-phosphate  (cytosol)
   Genes: Oleispira_sp._MAG_03__testmultiplegenomes.RAST.CDS.40

5. D Xylulose 5 phosphate D glyceraldehyde 3 phosphate lyase adding phosphate acetyl phosphate forming, EC 4.1.2.22, 4.1.2.9
   Phosphate + D-Xylulose 5-phosphate => H2O + Acetyl phosphate + Glyceraldehyde 3-phosphate  (cytosol)
   Genes: Oleispira_sp._MAG_03__testmultiplegenomes.RAST.CDS.42

6. Sedoheptulose 7 phosphate D glyceraldehyde 3 phosphate glycolaldehyde transferase, EC 2.2.1.1
   Glyceraldehyde 3-phosphate + Sedoheptulose 7-phosphate <=> Alpha-D-Ribose 5-phosphate + D-Xylulose 5-phosphate  (cytosol)
   Genes: Oleispira_sp._MAG_03__testmultiplegenomes.RAST.CDS.2649

7. sedoheptulose 7 phosphate D glyceraldehyde 3 phosphate glyceronetransferase, EC 2.2.1.2
   Glyceraldehyde 3-phosphate + Sedoheptulose 7-phosphate <=> D-Fructose 6-phosphate + D-Erythrose 4-phosphate  (cytosol)
   Genes: Oleispira_sp._MAG_03__testmultiplegenomes.RAST.CDS.2123

8. D Gluconate acceptor 2 oxidoreductase, EC 1.1.99.3
   H+ + FAD + D-Gluconate <=> FADH2 + 2-Dehydro-D-gluconate  (cytosol)
   Genes: Oleispira_sp._MAG_03__testmultiplegenomes.RAST.CDS.3417

9. 6 Phospho D glucono 1 5 lactone lactonohydrolase, EC 3.1.1.31
   H2O + 6-phospho-D-glucono-1,5-lactone => H+ + 6-Phospho-D-gluconate  (cytosol)
   Genes: Oleispira_sp._MAG_03__testmultiplegenomes.RAST.CDS.164

10. 6 Phospho D gluconate hydro lyase2 dehydro 3 deoxy 6 phospho D gluconate forming, EC 4.2.1.12
   6-Phospho-D-gluconate => H2O + 2-Dehydro-3-deoxy-D-gluconate 6-phosphate  (cytosol)
   Genes: Oleispira_sp._MAG_03__testmultiplegenomes.RAST.CDS.163

11. 2 dehydro 3 deoxy D gluconate 6 phosphate D glyceraldehyde 3 phosphate lyase, EC 4.1.2.-, 4.1.2.14
   2-Dehydro-3-deoxy-D-gluconate 6-phosphate => Pyruvate + Glyceraldehyde 3-phosphate  (cytosol)
   Genes: Oleispira_sp._MAG_03__testmultiplegenomes.RAST.CDS.162

12. 6 Phospho D gluconate hydro lyase2 dehydro 3 deoxy 6 phospho D gluconate forming, EC 4.2.1.12
   6-Phospho-D-gluconate => H2O + 2-Dehydro-3-deoxy-D-galactonate 6-phosphate  (cytosol)
   Genes: Oleispira_sp._MAG_03__testmultiplegenomes.RAST.CDS.163

13. R02750, EC 2.7.1.15
   H+ + ADP + 2-Deoxy-D-ribose 5-phosphate <=> ATP + Deoxyribose  (cytosol)
   Genes: Oleispira_sp._MAG_03__testmultiplegenomes.RAST.CDS.1113

Genes: Oleispira_sp._MAG_03__testmultiplegenomes.RAST.CDS.473, Oleispira_sp._MAG_03__testmultiplegenomes.RAST.CDS.1113, Oleispira_sp._MAG_03__testmultiplegenomes.RAST.CDS.1685, Oleispira_sp._MAG_03__testmultiplegenomes.RAST.CDS.40, Oleispira_sp._MAG_03__testmultiplegenomes.RAST.CDS.42, Oleispira_sp._MAG_03__testmultiplegenomes.RAST.CDS.2649, Oleispira_sp._MAG_03__testmultiplegenomes.RAST.CDS.3417, Oleispira_sp._MAG_03__testmultiplegenomes.RAST.CDS.2123, Oleispira_sp._MAG_03__testmultiplegenomes.RAST.CDS.164, Oleispira_sp._MAG_03__testmultiplegenomes.RAST.CDS.163, Oleispira_sp._MAG_03__testmultiplegenomes.RAST.CDS.162